AGORA2 Escherichia coli KTE86: ROS detoxification
Organism: Escherichia coli KTE86
3 reactions and 8 genes.

1. Superoxide Dismutase (SPODM), EC 1.15.1.1
   2 H+ + 2 superoxide -> Hydrogen peroxide + O2  (cytosol)
   Genes: A1W5_RS00335 or (WP_000007283.1 or A1W5_RS12425) or A1W5_RS12470 or WP_001298528.1

2. hydrogen peroxide reductase (thioredoxin) (THIORDXi), EC 1.11.1.7
   Hydrogen peroxide + Reduced thioredoxin -> 2 H2O + Oxidized thioredoxin  (cytosol)
   Genes: A1W5_RS01050

3. Hydrogen-Peroxide:Hydrogen-Peroxide Oxidoreductase Ec:1.11.1.6 (r0010)
   2 Hydrogen peroxide -> 2 H2O + O2  (cytosol)
   Genes: (A1W5_RS12055 or A1W5_RS00145) or (A1W5_RS00145 or A1W5_RS12055)